Generated from BioCyc Pathway/Genome Database (SystemsBioinformatics/pub-data): 6-hydroxymethyl-dihydropterin diphosphate biosynthesis I
Organism: Lactiplantibacillus plantarum WCFS1
5 reactions and 4 genes.

1. GTP 7,8-8,9-dihydrolase, EC 3.5.4.16
   GTP + H2O -> 7,8-dihydroneopterin 3'-triphosphate + formate + H+  (CCO-CYTOSOL)
   Genes: lp_3297
   Note: BIOCYC: GTP-CYCLOHYDRO-I-RXN

2. Dihydroneopterin triphosphate pyrophosphatase, EC 3.6.1.67
   7,8-dihydroneopterin 3'-triphosphate + H2O -> 7,8-dihydroneopterin 3'-phosphate + diphosphate + H+  (CCO-CYTOSOL)
   Genes: lp_3295
   Note: BIOCYC: H2NEOPTERINP3PYROPHOSPHOHYDRO-RXN

3. Dihydroneopterin monophosphate dephosphorylase, EC 3.6.1.-
   7,8-dihydroneopterin 3'-phosphate + H2O -> 7,8-dihydroneopterin + phosphate  (CCO-CYTOSOL)
   Note: BIOCYC: DIHYDRONEOPTERIN-MONO-P-DEPHOS-RXN

4. 2-Amino-4-hydroxy-6-(D-erythro-1,2,3-trihydroxypropyl)-7,8-, EC 4.1.2.25
   7,8-dihydroneopterin -> glycolaldehyde + 6-(hydroxymethyl)-7,8-dihydropterin  (CCO-CYTOSOL)
   Genes: lp_3299
   Note: BIOCYC: H2NEOPTERINALDOL-RXN

5. ATP:2-amino-4-hydroxy-6-hydroxymethyl-7,8-dihydropteridine, EC 2.7.6.3
   6-(hydroxymethyl)-7,8-dihydropterin + ATP -> (7,8-dihydropterin-6-yl)methyl diphosphate + AMP + H+  (CCO-CYTOSOL)
   Genes: lp_3298
   Note: BIOCYC: H2PTERIDINEPYROPHOSPHOKIN-RXN